Chorismate Biosynthesis (PW684910)

Organism: Fusobacterium nucleatum subsp. vincentii 4_1_13
Category: Metabolic
Propagated by homology from PW000816

Summary:
Chorismate is an intermediate in tyrosine, phenylalanine and tryptophan synthesis and a precursor for folic acid, ubiquinone, enterochelin and menaquinone. Three enzymes catalyze the first step in chorismate biosynthesis. Synthesis may be reduced by feedback inhibition of tyrosine, phenylalanine and tryptophan to the enzymes. The biosynthesis of chorismate starts with D-Erythrose-4-phosphate getting transformed into 3-deoxy-D-arabino-heptulosonate-7-phosphate through a phospho-2-dehydro-3-deoxyheptonate aldolase. This is followed by a 3-dehydroquinate synthase converting the 3-deoxy-D-arabino-heptulosonate-7-phosphate into a 3-dehydroquinate which in turn is conveted to 3-dehydroshikimate through a 3-dehydroquinate dehydratase. At this point 3-dehydroshikimate can be turned into Shikimic acid through 2 different reactions involving Quinate/shikimate dehydrogenase and shikimate dehydrogenase 2. Shikimic acid is phosphorylated by Shikimate kinase 2 into shikimate 3-phosphate. Shikimate 3- phophate and a phosphoenolpyruvic acid are then joined through a 3-phosphoshikimate 1-carboxyvinyltransferase to produce a 5-enoylpyruvyl-shikimate 3-phosphate while releasing a phosphate. This in turn produces our final product Chorismate through a chorismate synthase.